Path2Models BMID000000141900: Naphthalene degradation
Organism: Arthrobacter arilaitensis (strain DSM 16368 / CIP 108037 / JCM 13566 / Re117)
2 reactions and 2 genes.
The model assigns no subsystems; reactions are grouped by the KEGG pathway of their KEGG reaction, so a group may be only a fragment of its pathway. Arrows are two-way because the pipeline did not curate directions.

1. 1-hydroxymethylnaphthalene:NAD+ oxidoreductase (MNXR16994_i), EC 1.1.1.1
   H(+) + NADH(2-) + 1-naphthaldehyde ⇌ (1-naphthyl)methanol + NAD(+)  (intracellular)
   Genes: adhP [AARI_01380] or AARI_RS14505 [AARI_27050]

2. (2-naphthyl)methanol:NAD+ oxidoreductase (MNXR12173_i), EC 1.1.1.1, 1.1.1.90
   H(+) + NADH(2-) + 2-naphthaldehyde ⇌ (2-naphthyl)methanol + NAD(+)  (intracellular)
   Genes: adhP [AARI_01380] or AARI_RS14505 [AARI_27050]